AGORA2 Lactobacillus plantarum subsp plantarum P 8: Fatty acid oxidation
Organism: Lactobacillus plantarum subsp plantarum P 8
3 reactions and 6 genes.
Reactions are grouped by the subsystem they have in other AGORA2 strains.

1. O-Acylcarnitine acylhydrolase
   Water + O-Acylcarnitine <=> R total + L-Carnitine + proton  (cytoplasm)
   Genes: LBP_RS08765

2. Acetyl Coenzyme A Acp Transacylase, EC 2.3.1.38
   acyl carrier protein + Acetyl-CoA <=> Acetyl-ACP + Coenzyme A  (cytoplasm)
   Genes: LBP_RS06260 and (LBP_RS02305 or LBP_RS06240)

3. Palmitoyl-CoA:retinol O-acyltransferase
   O2 + Palmitoyl-CoA (n-C16:0CoA) + All-trans-Retinol => Retinyl Palmitate + Coenzyme A + Water  (cytoplasm)
   Genes: LBP_RS02960 or pta [WP_003641060.1]